Amino acids and related molecules in Lactobacillus gastricus DSM 16045
Subsystem of EMBL GEMs Lactobacillus gastricus DSM 16045, a genome-scale metabolic model of Lactobacillus gastricus DSM 16045. It holds 15 reactions and 13 genes.
The model file names no subsystems; reactions are grouped by the subsystem or pathway that their identifiers have in BiGG, VMH, KEGG or MetaCyc, so a group may be only a fragment of its pathway.

1. Tetrahydrodipicolinate acetyltransferase, EC 2.3.1.-, 2.3.1.89
   Acetyl-CoA + H2O + 2,3,4,5-Tetrahydrodipicolinate → CoA + N Acetyl L 2 amino 6 oxopimelate  (cytosol)
   Genes: WP_056937787.1

2. Acetyl L L diaminopimelate aminotransferase
   L-Glutamate + N Acetyl L 2 amino 6 oxopimelate → 2-Oxoglutarate + N6 Acetyl LL 2 6 diaminopimelate  (cytosol)
   Genes: WP_056937791.1

3. N6 acetyl LL 2 6 diaminoheptanedioate amidohydrolase
   H2O + N6 Acetyl LL 2 6 diaminopimelate ⇌ LL-2,6-Diaminoheptanedioate + Acetate  (cytosol)
   Genes: WP_056937788.1

4. Imidazole glycerol 3 phosphate synthase, EC 2.4.2.-, 4.1.3.-, 4.3.2.
   L-Glutamine + 5-[(5-phospho-1-deoxyribulos-1-ylamino)methylideneamino]-1-(5-phosphoribosyl)imidazole-4-carboxamide → 5-Amino-1-(5-Phospho-D-ribosyl)imidazole-4-carboxamide + D-erythro-1-(Imidazol-4-yl)glycerol 3-phosphate + L-Glutamate + 2 H+  (cytosol)
   Genes: WP_056937243.1

5. Histidinol phosphate transaminase, EC 2.6.1.9
   L-Glutamate + 3-(Imidazol-4-yl)-2-oxopropyl phosphate → 2-Oxoglutarate + H+ + L-Histidinol phosphate  (cytosol)
   Genes: WP_056937241.1 or WP_056937246.1

6. Ornithine transacetylase, EC 2.3.1.35
   N2-Acetyl-L-ornithine + L-Glutamate ⇌ N-Acetyl-L-glutamate + L Ornithine  (cytosol)
   Genes: WP_056937638.1

7. Ornithine carbamoyltransferase, EC 2.1.3.3
   Carbamoyl phosphate + L Ornithine ⇌ L-Citrulline + H+ + Phosphate  (cytosol)

8. Phosphoribosyl AMP cyclohydrolase, EC 3.5.4.19
   H+ + H2O + 1-(5-Phosphoribosyl)-AMP → 1-(5-Phosphoribosyl)-5-[(5-phosphoribosylamino)methylideneamino]imidazole-4-carboxamide  (cytosol)
   Genes: WP_056937244.1

9. O succinylhomoserine lyase  methanethiol, EC 4.2.99.9
   O-Succinyl-L-homoserine + Methanethiol → H+ + L-Methionine + Succinate  (cytosol)
   Genes: WP_056936876.1

10. L methionine R oxide  H2O2
   Hydrogen peroxide + L-Methionine → H2O + L methionine R oxide  (cytosol)
   Genes: WP_056937110.1

11. L methionine R oxide reductase  trdrd
   Reduced thioredoxin + L methionine R oxide → H2O + L-Methionine + Oxidized thioredoxin  (cytosol)
   Genes: WP_056937110.1

12. L methionine S oxide reductase  H2O2
   Hydrogen peroxide + L-Methionine → H2O + L Methionine S oxide  (cytosol)
   Genes: WP_056937054.1

13. L methionine S oxide reductase  trdrd, EC 1.8.4.13, 1.8.4.14
   Reduced thioredoxin + L Methionine S oxide → H2O + L-Methionine + Oxidized thioredoxin  (cytosol)
   Genes: WP_056937054.1

14. Tryptophanase  L cysteine, EC 4.4.1.1, 4.4.1.28, 4.4.1.8
   L-Cysteine + H2O → H+ + Hydrogen sulfide + Ammonium + Pyruvate  (cytosol)
   Genes: WP_056936875.1

15. 2 keto 4 methylthiobutyrate transamination
   L-Aspartate + 2-keto-4-methylthiobutyrate → L-Methionine + Oxaloacetate  (cytosol)
   Genes: WP_056937975.1